Rubrobacter xylanophilus DSM 9941 SEED model (ModelSEED/ProjectNotebooks): Glycolysis and Gluconeogenesis
Organism: Rubrobacter xylanophilus DSM 9941
5 reactions and 6 genes.

reaction | equation | compartment | EC | gene rule | PMID
D-Glyceraldehyde-3-phosphate:NAD+ oxidoreductase(phosphorylating) | NAD + Phosphate + Glyceraldehyde3-phosphate <-> NADH + 1,3-Bisphospho-D-glycerate | cytosol | 1.2.1.12 | peg.1768 | -
ATP:3-phospho-D-glycerate 1-phosphotransferase | ATP + H+ + 3-Phosphoglycerate <-> ADP + 1,3-Bisphospho-D-glycerate | cytosol | 2.7.2.3 | peg.1767 | -
2-Phospho-D-glycerate 2,3-phosphomutase | 2-Phospho-D-glycerate <-> 3-Phosphoglycerate | cytosol | 5.4.2.1 | peg.1143 or peg.2586 | -
2-Phospho-D-glycerate hydro-lyase | 2-Phospho-D-glycerate <-> H2O + Phosphoenolpyruvate | cytosol | 4.2.1.11 | peg.834 | -
D-Fructose-1,6-bisphosphate 1-phosphohydrolase | H2O + D-fructose-1,6-bisphosphate -> Phosphate + H+ + D-fructose-6-phosphate | cytosol | 3.1.3.11 | peg.1513 | -